Methane metabolism in Eubacterium ventriosum ATCC 27560
Subsystem of . (ModelSEED/MicrobiomeNotebooks), a genome-scale metabolic model of Eubacterium ventriosum ATCC 27560. It holds 13 reactions and 3 genes.
The model file names no subsystems; reactions are grouped by the subsystem or pathway that their identifiers have in BiGG, VMH, KEGG or MetaCyc, so a group may be only a fragment of its pathway.

1. ATP:D-fructose-6-phosphate 1-phosphotransferase (rxn00545_c0), EC 2.7.1.11
   ATP + D-fructose-6-phosphate -> ADP + H+ + D-fructose-1,6-bisphosphate  (cytosol)
   Genes: KGLJGB_04325 or KGLJGB_07775

2. D-fructose-1,6-bisphosphate D-glyceraldehyde-3-phosphate-lyase (glycerone-phosphate-forming) (rxn00786_c0), EC 4.1.2.13
   D-fructose-1,6-bisphosphate <-> Glycerone-phosphate + Glyceraldehyde3-phosphate  (cytosol)
   Genes: KGLJGB_04330

3. S-(hydroxymethyl)glutathione synthase (rxn04791_c0), EC 4.4.1.22
   GSH + Formaldehyde <-> S-(Hydroxymethyl)glutathione  (cytosol)

4. (R)-(homo)3citrate dehydratase (rxn10596_c0), EC 4.2.1.114
   (R)-(homo)3citrate -> H2O + cis-(homo)3aconitate  (cytosol)

5. cis-(homo)3aconitate hydrolase (rxn10469_c0), EC 4.2.1.114
   cis-(homo)3aconitate + H2O -> (-)threo-iso(homo)3citrate  (cytosol)

6. 7-mercaptoheptanoylthreonine synthase (rxn10425_c0)
   ATP + L-Threonine + 7-mercaptoheptanoic acid -> ADP + Phosphate + H+ + 7-mercaptoheptanoylthreonine  (cytosol)

7. coenzyme b synthatse (rxn10475_c0), EC 2.7.1.-
   7-mercaptoheptanoylthreonine + ATP -> ADP + HTP  (cytosol)

8. (R)-(homo)2citrate dehydratase (rxn10595_c0), EC 4.2.1.114
   (R)-(homo)2citrate -> H2O + cis-(homo)2aconitate  (cytosol)

9. cis-(homo)2aconitate hydrolase (rxn10468_c0), EC 4.2.1.114
   cis-(homo)2aconitate + H2O -> (-)threo-iso(homo)2citrate  (cytosol)

10. (2S)-lactyl-2-diphospho-5'-guanosine:7,8-didemethyl-8-hydroxy-5-deazariboflavin lactylphosphotransferase (rxn16235_c0), EC 2.7.8.28
   7,8-didemethyl-8-hydroxy-5-deazariboflavin + lactyl-(2)-diphospho-(5')-guanosine -> H+ + GMP + 10-[(2S,3S,4R)-5-{[(1S)-1-carboxylatoethyl phosphonato]oxy}-2,3,4-trihydroxypentyl]-8-hydroxy- 2,4-dioxo-2H,3H,4H,10H-pyrimido[4,5-b]quinolin-3-ide  (cytosol)

11. L-glutamate:coenzyme F420-0 ligase (GDP-forming) (rxn16236_c0), EC 6.3.2.31
   10-[(2S,3S,4R)-5-{[(1S)-1-carboxylatoethyl phosphonato]oxy}-2,3,4-trihydroxypentyl]-8-hydroxy- 2,4-dioxo-2H,3H,4H,10H-pyrimido[4,5-b]quinolin-3-ide + L-Glutamate + GTP -> Coenzyme F420-1 + Phosphate + GDP + H+  (cytosol)

12. L-glutamate:coenzyme F420-1 ligase (GDP-forming) (rxn16237_c0), EC 6.3.2.34
   L-Glutamate + GTP + Coenzyme F420-1 -> Phosphate + GDP + H+ + Coenzyme F420  (cytosol)

13. L-glutamate:coenzyme gamma-F420-2 (ADP-forming) (rxn16238_c0), EC 6.3.2.32
   ATP + L-Glutamate + Coenzyme F420 -> ADP + Phosphate + H+ + 5-O-({[(2S)-1-{[(1S)-1-carboxylato-4-{[(1S)-1-carboxylato-4-{[(1S)-1,3-dicarboxylatopropyl]amino}-4-oxobutyl]amino}-4-oxobutyl]amino}-1-oxopropan-2-yl]oxy}phosphinato)-1-deoxy-1-(8-hydroxy-2,4-dioxo-2H-pyrimido[4,5-b]quinolin-3-id-10(4H)-yl)-D-ribitol  (cytosol)

Genes: KGLJGB_04325, KGLJGB_07775, KGLJGB_04330